Nitrogen metabolism in Acetivibrio thermocellus ATCC 27405
Subsystem of KBase model GCF_000015865.1, a genome-scale metabolic model of Acetivibrio thermocellus ATCC 27405. It holds 7 reactions and 3 genes.
The model file names no subsystems; reactions are grouped by the subsystem or pathway that their identifiers have in BiGG, VMH, KEGG or MetaCyc, so a group may be only a fragment of its pathway.

1. reduced ferredoxin:dinitrogen oxidoreductase (ATP-hydrolysing), EC 1.18.6.1
   16 H2O + 16 ATP + N2 + 8 Reducedferredoxin <-> 16 ADP + 16 Phosphate + 2 NH3 + 6 H+ + 8 Oxidizedferredoxin + H2  (cytosol)
   Genes: nifH

2. carbonate hydro-lyase (carbon-dioxide-forming), EC 4.2.1.1
   H2O + CO2 -> H+ + H2CO3  (cytosol)

3. ammonia:ferricytochrome-c oxidoreductase, EC 1.7.2.2
   2 H2O + NH3 + 6 Cytochrome c3+ -> 8 H+ + Nitrite + 6 Cytochrome c2+  (cytosol)

4. ammonium-hydroxide:NADP+ oxidoreductase, EC 1.6.6.-, 1.7.1.15, 1.7.1.4
   3 NADH + 5 H+ + Nitrite -> 2 H2O + 3 NAD + NH3  (cytosol)
   Genes: CTHE_RS01035 or CTHE_RS01040

5. Nitrite reductase (NAD(P)H), EC 1.7.1.4
   3 NADPH + 5 H+ + Nitrite -> 2 H2O + 3 NADP + NH3  (cytosol)
   Genes: CTHE_RS01035 or CTHE_RS01040

6. Ammonia:ferredoxin oxidoreductase, EC 1.7.7.1
   8 H+ + Nitrite + 6 Reducedferredoxin -> 2 H2O + NH3 + 6 Oxidizedferredoxin  (cytosol)

7. nitrite Reductase (Ubiquinole-8, periplasm)
   2 H+ + Nitrite + 3 Ubiquinol-8 -> 2 H2O + NH3 + 3 Ubiquinone-8  (cytosol)